One subsystem of Aliivibrio_sp_A37_bc81_testmultiplegenomes (TheMEMOLab/SalmonMicrobialGenomeAtlas_SMGA), a genome-scale metabolic model of an organism or community that the file does not name: 35 reactions and 31 genes.

1. 6-phospho-beta-glucosidase, EC 3.2.1.86
   H2O + Salicin 6-phosphate -> 2-(Hydroxymethyl)phenol + D-Glucose 6-phosphate  (cytosol)
   Genes: Aliivibrio_sp._A37_bc81__testmultiplegenomes.RAST.CDS.2073

2. Glucose-6-Phosphate Isomerase, EC 5.3.1.9
   D-Glucose 6-phosphate <-> D-Fructose 6-phosphate  (cytosol)
   Genes: Aliivibrio_sp._A37_bc81__testmultiplegenomes.RAST.CDS.2350

3. beta-D-Glucose 6-phosphate ketol-isomerase, EC 5.3.1.9
   beta-D-glucose 6-phosphate <-> D-Fructose 6-phosphate  (cytosol)
   Genes: Aliivibrio_sp._A37_bc81__testmultiplegenomes.RAST.CDS.2350

4. Phosphofructokinase, EC 2.7.1.11
   ATP + D-Fructose 6-phosphate -> ADP + D-Fructose 1,6-bisphosphate + H+  (cytosol)
   Genes: Aliivibrio_sp._A37_bc81__testmultiplegenomes.RAST.CDS.1824

5. Fructose-Bisphosphate Aldolase, EC 4.1.2.13
   D-Fructose 1,6-bisphosphate <-> Dihydroxyacetone phosphate + Glyceraldehyde 3-phosphate  (cytosol)
   Genes: Aliivibrio_sp._A37_bc81__testmultiplegenomes.RAST.CDS.2497

6. Triose-Phosphate Isomerase, EC 5.3.1.1
   Dihydroxyacetone phosphate <-> Glyceraldehyde 3-phosphate  (cytosol)
   Genes: Aliivibrio_sp._A37_bc81__testmultiplegenomes.RAST.CDS.2257

7. Glyceraldehyde-3-Phosphate Dehydrogenase, EC 1.2.1.12, 1.2.1.59
   Glyceraldehyde 3-phosphate + NAD+ + phosphate <-> 3-Phospho-D-glyceroyl phosphate + H+ + NADH  (cytosol)
   Genes: Aliivibrio_sp._A37_bc81__testmultiplegenomes.RAST.CDS.312 or Aliivibrio_sp._A37_bc81__testmultiplegenomes.RAST.CDS.1843

8. Acylphosphatase, EC 3.6.1.7
   3-Phospho-D-glyceroyl phosphate + H2O -> 3-Phospho-D-glycerate + H+ + phosphate  (cytosol)
   Genes: Aliivibrio_sp._A37_bc81__testmultiplegenomes.RAST.CDS.969

9. Phosphoglycerate Kinase, EC 2.7.2.3
   3-Phospho-D-glycerate + ATP <-> 3-Phospho-D-glyceroyl phosphate + ADP  (cytosol)
   Genes: Aliivibrio_sp._A37_bc81__testmultiplegenomes.RAST.CDS.2496

10. Phosphoglycerate Mutase, EC 5.4.2.1, 5.4.2.11, 5.4.2.12
   D-Glycerate 2-phosphate <-> 3-Phospho-D-glycerate  (cytosol)
   Genes: Aliivibrio_sp._A37_bc81__testmultiplegenomes.RAST.CDS.2252

11. Fructose-Bisphosphatase, EC 3.1.3.11
   D-Fructose 1,6-bisphosphate + H2O -> D-Fructose 6-phosphate + phosphate  (cytosol)
   Genes: Aliivibrio_sp._A37_bc81__testmultiplegenomes.RAST.CDS.2313 or Aliivibrio_sp._A37_bc81__testmultiplegenomes.RAST.CDS.2260

12. Phosphoglucomutase, EC 5.4.2.2, 5.4.2.5, 5.4.2.8
   D-Glucose 1-phosphate <-> D-Glucose 6-phosphate  (cytosol)
   Genes: Aliivibrio_sp._A37_bc81__testmultiplegenomes.RAST.CDS.199

13. Salicin 6 phosphate glucohydrolase
   H2O + Salicin 6-phosphate -> 2-(Hydroxymethyl)phenol + beta-D-glucose 6-phosphate  (cytosol)
   Genes: Aliivibrio_sp._A37_bc81__testmultiplegenomes.RAST.CDS.2073

14. Arbutin 6-phosphate glucohydrolase, EC 3.2.1.86
   Arbutin 6-phosphate + H2O -> D-Glucose 6-phosphate + Hydroquinone  (cytosol)
   Genes: Aliivibrio_sp._A37_bc81__testmultiplegenomes.RAST.CDS.2073

15. Arbutin 6-phosphate glucohydrolase
   Arbutin 6-phosphate + H2O -> beta-D-glucose 6-phosphate + Hydroquinone  (cytosol)
   Genes: Aliivibrio_sp._A37_bc81__testmultiplegenomes.RAST.CDS.2073

16. alcohol dehydrogenase (ethanol), EC 1.1.1.1, 1.1.1.71
   Ethanol + NAD+ <-> Acetaldehyde + H+ + NADH  (cytosol)
   Genes: Aliivibrio_sp._A37_bc81__testmultiplegenomes.RAST.CDS.600 or Aliivibrio_sp._A37_bc81__testmultiplegenomes.RAST.CDS.3808 or Aliivibrio_sp._A37_bc81__testmultiplegenomes.RAST.CDS.318 or Aliivibrio_sp._A37_bc81__testmultiplegenomes.RAST.CDS.3805

17. Aldehyde Dehydrogenase (Acetaldehyde, NAD), EC 1.2.1.3, 1.2.1.5
   Acetaldehyde + H2O + NAD+ -> Acetate + 2 H+ + NADH  (cytosol)
   Genes: Aliivibrio_sp._A37_bc81__testmultiplegenomes.RAST.CDS.1169

18. Acetyl Coenzyme A Synthetase, EC 6.2.1.1
   Acetate + ATP + CoA -> Acetyl-CoA + AMP + Diphosphate  (cytosol)
   Genes: Aliivibrio_sp._A37_bc81__testmultiplegenomes.RAST.CDS.1859

19. pyruvate dehydrogenase (dihydrolipoamide) reversible, EC 2.3.1.12, 2.3.1.168
   S-Acetyldihydrolipoamide + CoA <-> Acetyl-CoA + dihydrolipoamide  (cytosol)
   Genes: Aliivibrio_sp._A37_bc81__testmultiplegenomes.RAST.CDS.1663

20. pyruvate dehydrogenase (dihydrolipoamide dehydrogenase)
   dihydrolipoamide + NAD+ -> H+ + lipoamide + NADH  (cytosol)
   Genes: Aliivibrio_sp._A37_bc81__testmultiplegenomes.RAST.CDS.1783 or Aliivibrio_sp._A37_bc81__testmultiplegenomes.RAST.CDS.1662

21. Aldehyde Dehydrogenase (Acetaldehyde, NADP), EC 1.2.1.-, 1.2.1.4, 1.2.1.5
   Acetaldehyde + H2O + NADP+ -> Acetate + 2 H+ + NADPH  (cytosol)
   Genes: Aliivibrio_sp._A37_bc81__testmultiplegenomes.RAST.CDS.168 or Aliivibrio_sp._A37_bc81__testmultiplegenomes.RAST.CDS.58

22. aldehyde dehydrogenase D glyceraldehyde NAD
   D-Glyceraldehyde + H2O + NAD+ -> D-glycerate + 2 H+ + NADH  (cytosol)
   Genes: Aliivibrio_sp._A37_bc81__testmultiplegenomes.RAST.CDS.1169

23. 6-phospho-beta-glucosidase
   6-Phospho-beta-D-glucosyl-(1,4)-D-glucose + H2O -> D-Glucose 6-phosphate + D-glucose  (cytosol)
   Genes: Aliivibrio_sp._A37_bc81__testmultiplegenomes.RAST.CDS.2073

24. aldose 1-epimerase (glucose), reversible
   beta D-glucose <-> D-glucose  (cytosol)
   Genes: Aliivibrio_sp._A37_bc81__testmultiplegenomes.RAST.CDS.3320

25. Enolase, EC 4.2.1.11
   D-Glycerate 2-phosphate <-> H2O + Phosphoenolpyruvate  (cytosol)
   Genes: Aliivibrio_sp._A37_bc81__testmultiplegenomes.RAST.CDS.1556

26. Pyruvate Kinase, EC 2.7.1.40
   ADP + H+ + Phosphoenolpyruvate -> ATP + Pyruvate  (cytosol)
   Genes: Aliivibrio_sp._A37_bc81__testmultiplegenomes.RAST.CDS.1738 or Aliivibrio_sp._A37_bc81__testmultiplegenomes.RAST.CDS.2989

27. phosphoenolpyruvate synthase, EC 2.7.9.2
   ATP + H2O + Pyruvate -> AMP + 2 H+ + Phosphoenolpyruvate + phosphate  (cytosol)
   Genes: Aliivibrio_sp._A37_bc81__testmultiplegenomes.RAST.CDS.648

28. GTP:Pyruvate O2-Phosphotransferase
   GDP + H+ + Phosphoenolpyruvate -> GTP + Pyruvate  (cytosol)
   Genes: Aliivibrio_sp._A37_bc81__testmultiplegenomes.RAST.CDS.2989 or Aliivibrio_sp._A37_bc81__testmultiplegenomes.RAST.CDS.1738

29. CTP:Pyruvate O2-Phosphotransferase
   CDP + H+ + Phosphoenolpyruvate -> CTP + Pyruvate  (cytosol)
   Genes: Aliivibrio_sp._A37_bc81__testmultiplegenomes.RAST.CDS.2989 or Aliivibrio_sp._A37_bc81__testmultiplegenomes.RAST.CDS.1738

30. UTP:Pyruvate O2-Phosphotransferase
   H+ + Phosphoenolpyruvate + UDP -> Pyruvate + UTP  (cytosol)
   Genes: Aliivibrio_sp._A37_bc81__testmultiplegenomes.RAST.CDS.2989 or Aliivibrio_sp._A37_bc81__testmultiplegenomes.RAST.CDS.1738

31. DATP:Pyruvate O2-Phosphotransferase, EC 2.7.1.40
   dADP + H+ + Phosphoenolpyruvate -> dATP + Pyruvate  (cytosol)
   Genes: Aliivibrio_sp._A37_bc81__testmultiplegenomes.RAST.CDS.1738 or Aliivibrio_sp._A37_bc81__testmultiplegenomes.RAST.CDS.2989

32. DATP:Pyruvate O2-Phosphotransferase
   dGDP + H+ + Phosphoenolpyruvate -> dGTP + Pyruvate  (cytosol)
   Genes: Aliivibrio_sp._A37_bc81__testmultiplegenomes.RAST.CDS.1738 or Aliivibrio_sp._A37_bc81__testmultiplegenomes.RAST.CDS.2989

33. fructose-1-phosphate kinase, EC 2.7.1.56
   ATP + D-Fructose 1-phosphate -> ADP + D-Fructose 1,6-bisphosphate + H+  (cytosol)
   Genes: Aliivibrio_sp._A37_bc81__testmultiplegenomes.RAST.CDS.4006

34. glucose-1-phosphate adenylyltransferase, EC 2.7.7.27
   ATP + D-Glucose 1-phosphate + H+ -> ADP alpha-D-glucoside(2-) + Diphosphate  (cytosol)
   Genes: Aliivibrio_sp._A37_bc81__testmultiplegenomes.RAST.CDS.2759

35. Phosphofructokinase, EC 2.7.1.11, 2.7.1.144, 2.7.1.56
   ATP + D-Tagatose 6-phosphate -> ADP + H+ + D-Tagatose 1,6-biphosphate  (cytosol)
   Genes: Aliivibrio_sp._A37_bc81__testmultiplegenomes.RAST.CDS.1824

Subsystem: Glycolysis/gluconeogenesis